Pathway: Pentose and glucuronate interconversions - Alkalihalobacillus sp. AL-G
KEGG pathway alkg00040
Organism: Alkalihalobacillus sp. AL-G (Prokaryotes > Bacteria > Bacilli > Alkalihalobacillus)
Projected from a reference pathway through KEGG orthologs, so not all of it need apply to this organism.
Only part of this genome's gene assignments is listed here.
Class: Metabolism > Carbohydrate metabolism

Reactions
D-Altronate => 2-Dehydro-3-deoxy-D-gluconate. D-Altronate <=> 2-Dehydro-3-deoxy-D-gluconate + H2O (R01540, EC 4.2.1.7). Catalysed by altronate dehydratase small subunit: MOJ78_02710.
2,5-Dioxopentanoate => 2-Oxoglutarate. 2,5-Dioxopentanoate + NAD+ + H2O <=> 2-Oxoglutarate + NADH + H+ (R11768, EC 1.2.1.-). Catalysed by alpha-ketoglutaric semialdehyde dehydrogenase: MOJ78_01970, MOJ78_02720.
4-Deoxy-L-threo-hex-4-enopyranuronate <=> 5-Dehydro-4-deoxy-D-glucuronate (R13196, EC 4.2.99.25). Catalysed by unsaturated pyranuronate lyase: MOJ78_20440.
D-Ribulose 5-phosphate <=> D-Xylulose 5-phosphate (R01529, EC 5.1.3.1). Catalysed by ribulose-phosphate 3-epimerase: rpe (MOJ78_09590).
D-Ribulose <=> D-Ribulose 5-phosphate. ATP + D-Ribulose <=> ADP + D-Ribulose 5-phosphate (R01526, EC 2.7.1.16). Catalysed by L-ribulokinase: MOJ78_20535.
L-Arabinose <=> L-Ribulose (R01761, EC 5.3.1.4). Catalysed by L-arabinose isomerase: araA (MOJ78_20530).
L-Ribulose <=> L-Ribulose 5-phosphate. ATP + L-Ribulose <=> ADP + L-Ribulose 5-phosphate (R02439, EC 2.7.1.16). Catalysed by L-ribulokinase: MOJ78_20535.
